8-amino-7-oxononanoate biosynthesis IV in an organism or community that the file does not name
Subsystem of YL27 (AGStecher/OMM12-Resource), a genome-scale metabolic model of an organism or community that the file does not name. It holds 28 reactions and 5 genes.

- H+ + L-Alanine + Pimeloyl-CoA => CO2 + CoA + 8-Amino-7-oxononanoate in the cytosol. 6-Carboxyhexanoyl-CoA:L-alanine C-carboxyhexanoyltransferase (decarboxylating) (EC 2.3.1.47), encoded by QQR08566_1 or QQR09163_1.
- H+ + NADH + (2E)-Dodecenoyl-[acp] => NAD + Dodecanoyl-ACP in the cytosol. Dodecanoyl-[acyl-carrier protein]:malonyl-CoA C-acyltransferase(decarboxylating, oxoacyl- and enoyl-reducing) (EC 2.3.1.86), encoded by QQR07952_1 or QQR08847_1.
- (R)-3-Hydroxybutanoyl-[acyl-carrier protein] => H2O + But-2-enoyl-[acyl-carrier protein] in the cytosol. (3R)-3-Hydroxybutanoyl-[acyl-carrier-protein] hydro-lyase (EC 4.2.1.59, 4.2.1.58, 4.2.1.60, 4.2.1.61), encoded by QQR08901_1.
- H+ + NADH + But-2-enoyl-[acyl-carrier protein] => NAD + Butyryl-ACP in the cytosol. Butyryl-[acyl-carrier protein]:malonyl-CoA C-acyltransferase(decarboxylating, oxoacyl- and enoyl-reducing) (EC 2.3.1.86), encoded by QQR07952_1 or QQR08847_1.
- (R)-3-Hydroxyacyl-[acyl-carrier protein] <=> H2O + But-2-enoyl-[acyl-carrier protein] in the cytosol. 3-hydroxyacyl-[acyl-carrier-protein] dehydratase (n-C4:0) (EC 4.2.1.59, 4.2.1.58, 4.2.1.60, 4.2.1.61), encoded by QQR08901_1.
- D-3-Hydroxyhexanoyl-[acp] <=> H2O + (2E)-Hexenoyl-[acp] in the cytosol. (3R)-3-Hydroxybutanoyl-[acyl-carrier-protein] hydro-lyase (EC 4.2.1.59, 4.2.1.58, 4.2.1.60, 4.2.1.61), encoded by QQR07952_1 or QQR08847_1 or QQR08901_1.
- H+ + NADH + (2E)-Hexenoyl-[acp] => NAD + Hexanoyl-ACP in the cytosol. Hexanoyl-[acyl-carrier protein]:malonyl-CoA C-acyltransferase(decarboxylating, oxoacyl- and enoyl-reducing) (EC 2.3.1.86), encoded by QQR07952_1 or QQR08847_1.
- R-3-hydroxypalmitoyl-acyl-carrierprotein- <=> H2O + (2E)-Hexadecenoyl-[acp] in the cytosol. (3R)-3-Hydroxypalmitoyl-[acyl-carrier-protein] hydro-lyase (EC 4.2.1.59, 4.2.1.58, 4.2.1.60, 4.2.1.61), encoded by QQR07952_1 or QQR08847_1 or QQR08901_1.
- H+ + NADH + (2E)-Hexadecenoyl-[acp] => NAD + hexadecanoyl-acp in the cytosol. Hexadecanoyl-[acyl-carrier protein]:malonyl-CoA C-acyltransferase(decarboxylating, oxoacyl- and enoyl-reducing) (EC 2.3.1.86), encoded by QQR07952_1 or QQR08847_1.
- H+ + NADH + (2E)-Hexadecenoyl-[acp] => NAD + Palmitoyl-ACP in the cytosol. trans hexadecenoyl-[acp] reductase (EC 1.3.1.9), no gene assigned.
- (R)-3-Hydroxydecanoyl-[acyl-carrier protein] <=> H2O + (2E)-Decenoyl-[acp] in the cytosol. (3R)-3-Hydroxybutanoyl-[acyl-carrier-protein] hydro-lyase (EC 4.2.1.59, 4.2.1.58, 4.2.1.60, 4.2.1.61), encoded by QQR07952_1 or QQR08847_1 or QQR08901_1.
- H+ + NADH + (2E)-Decenoyl-[acp] => NAD + Decanoyl-ACP in the cytosol. Decanoyl-[acyl-carrier protein]:malonyl-CoA C-acyltransferase(decarboxylating, oxoacyl- and enoyl-reducing) (EC 2.3.1.86), encoded by QQR07952_1 or QQR08847_1.
- (R)-3-Hydroxyoctanoyl-[acyl-carrier protein] => H2O + (2E)-Octenoyl-[acp] in the cytosol. (3R)-3-Hydroxybutanoyl-[acyl-carrier-protein] hydro-lyase (EC 4.2.1.59, 4.2.1.58, 4.2.1.60, 4.2.1.61), encoded by QQR07952_1 or QQR08847_1 or QQR08901_1.
- H+ + NADH + (2E)-Octenoyl-[acp] => NAD + Octanoyl-ACP in the cytosol. Octanoyl-[acyl-carrier protein]:malonyl-CoA C-acyltransferase(decarboxylating, oxoacyl- and enoyl-reducing) (EC 2.3.1.86), encoded by QQR07952_1 or QQR08847_1.
- HMA <=> H2O + (2E)-Tetradecenoyl-[acp] in the cytosol. (3R)-3-Hydroxypalmitoyl-[acyl-carrier-protein] hydro-lyase (EC 4.2.1.59, 4.2.1.58, 4.2.1.60, 4.2.1.61), encoded by QQR07952_1 or QQR08847_1 or QQR08901_1.
- H+ + NADH + (2E)-Tetradecenoyl-[acp] => NAD + Myristoyl-ACP in the cytosol. Tetradecanoyl-[acyl-carrier protein]:malonyl-CoA C-acyltransferase(decarboxylating, oxoacyl- and enoyl-reducing) (EC 2.3.1.86), encoded by QQR07952_1 or QQR08847_1.
- H+ + NADH + trans-2,3-Dehydroacyl-[acyl-carrier protein] => NAD + Acyl-[acyl-carrier protein] in the cytosol. acyl-[acyl-carrier-protein]:NAD+ oxidoreductase (EC 1.3.1.9), no gene assigned.
- R-3-hydroxypalmitoyl-acyl-carrierprotein- <=> H2O + 2-Hexadecenoyl-[acyl-carrier protein] in the cytosol. (3R)-3-Hydroxypalmitoyl-[acyl-carrier protein] hydro-lyase (EC 4.2.1.59, 4.2.1.58, 4.2.1.60, 4.2.1.61), encoded by QQR08901_1.
- H+ + NADH + (2E)-Octadecenoyl-[acp] => NAD + Stearoyl-[acyl-carrier protein] in the cytosol. rxn07579 (EC 1.3.1.9), no gene assigned.
- (R)-3-hydroxy-cis-dodec-5-enoyl-[acyl-carrier protein] => H2O + trans-3-cis-5-dodecenoyl-[acyl-carrier protein] in the cytosol. 3-hydroxyacyl-[acyl-carrier-protein] dehydratase (n-C12:1) (EC 4.2.1.59, 4.2.1.58, 4.2.1.60, 4.2.1.61), encoded by QQR08901_1.
- H+ + NADH + trans-3-cis-5-dodecenoyl-[acyl-carrier protein] <=> NAD + cis-dodec-5-enoyl-[acyl-carrier protein] in the cytosol. enoyl-[acyl-carrier-protein] reductase (NADH) (n-C12:1) (EC 1.3.1.9), no gene assigned.
- (R)-3-hydroxy-cis-myristol-7-eoyl-[acyl-carrier protein] => H2O + trans-3-cis-7-myristoleoyl-[acyl-carrier protein] in the cytosol. 3-hydroxyacyl-[acyl-carrier-protein] dehydratase (n-C14:1) (EC 4.2.1.59, 4.2.1.58, 4.2.1.60, 4.2.1.61), encoded by QQR08901_1.
- H+ + NADH + trans-3-cis-7-myristoleoyl-[acyl-carrier protein] <=> NAD + Tetradecenoyl-ACP in the cytosol. enoyl-[acyl-carrier-protein] reductase (NADH) (n-C14:1) (EC 1.3.1.9), no gene assigned.
- (R)-3-hydroxy-cis-palm-9-eoyl-[acyl-carrier protein] => H2O + trans-3-cis-9-palmitoleoyl-[acyl-carrier protein] in the cytosol. 3-hydroxyacyl-[acyl-carrier-protein] dehydratase (n-C16:1) (EC 4.2.1.59, 4.2.1.58, 4.2.1.60, 4.2.1.61), encoded by QQR08901_1.
- H+ + NADH + trans-3-cis-9-palmitoleoyl-[acyl-carrier protein] <=> NAD + Hexadecenoyl-ACP in the cytosol. enoyl-[acyl-carrier-protein] reductase (NADH) (n-C16:1) (EC 1.3.1.9), no gene assigned.
- R-3-Hydroxyoctadecanoyl-acyl-carrierprotein- => H2O + trans-octadec-2-enoyl-[acyl-carrier protein] in the cytosol. 3-hydroxyacyl-[acyl-carrier-protein] dehydratase (n-C18:0) (EC 4.2.1.59, 4.2.1.58, 4.2.1.60, 4.2.1.61), encoded by QQR08901_1.
- (R)-3-hydroxy-cis-vacc-11-enoyl-[acyl-carrier protein] => H2O + trans-3-cis-11-vacceoyl-[acyl-carrier protein] in the cytosol. 3-hydroxyacyl-[acyl-carrier-protein] dehydratase (n-C18:1) (EC 4.2.1.59, 4.2.1.58, 4.2.1.60, 4.2.1.61), encoded by QQR08901_1.
- H+ + NADH + trans-3-cis-11-vacceoyl-[acyl-carrier protein] <=> NAD + Octadecenoyl-ACP in the cytosol. enoyl-[acyl-carrier-protein] reductase (NADH) (n-C18:1) (EC 1.3.1.9), no gene assigned.

Genes: QQR08566_1, QQR09163_1, QQR07952_1, QQR08847_1, QQR08901_1